One subsystem of GPB:bin_000083 (msysbio/microbetag), a genome-scale metabolic model of an organism or community that the file does not name: 3 reactions and 4 genes.
The model file names no subsystems; reactions are grouped by the subsystem or pathway that their identifiers have in BiGG, VMH, KEGG or MetaCyc, so a group may be only a fragment of its pathway.

reaction | equation | compartment | EC | gene rule | PMID
Alanyl aminopeptidase (cys-gly) | Cys Gly + H2O → L-Cysteine + Glycine | cytosol | 3.4.11.1, 3.4.11.2, 3.4.11.23, 3.4.13.-, 3.4.13.18 | GPB_bin_000083_GPB_bin_000083_contig_000001_1066 or GPB_bin_000083_GPB_bin_000083_contig_000001_993 | -
Phosphoadenylyl-sulfate reductase (thioredoxin) | 3'-Phosphoadenylyl sulfate + Reduced thioredoxin → 2 H+ + Adenosine 3',5'-bisphosphate + Sulfite + Oxidized thioredoxin | cytosol | 1.8.4.8 | GPB_bin_000083_GPB_bin_000083_contig_000001_1683 | -
Serine O-acetyltransferase | Acetyl-CoA + L-Serine ⇌ O-Acetyl-L-serine + CoA | cytosol | 2.3.1.30 | GPB_bin_000083_GPB_bin_000083_contig_000001_1623 | -

Subsystem: Cysteine Metabolism